AGORA2 Cutibacterium acnes HL056PA1: Aminosugar metabolism
Organism: Cutibacterium acnes HL056PA1
15 reactions and 23 genes.

- N,N-diacetylchitobiose + Water <-> 2 N-acetyl-D-glucosamine in the cytosol. Hexosaminidase (EC 3.2.1.52), encoded by HMPREF9617_RS04195 or HMPREF9617_RS07960 or WP_002534033.1 or HMPREF9617_RS10675.
- CDPglucose -> CDP-4-dehydro-6-deoxy-D-glucose + Water in the cytosol. CDPglucose 4,6-hydro-lyase (EC 4.2.1.45), encoded by WP_002519713.1 or HMPREF9617_RS04190.
- UDP-glucosamine <-> UDP-galactosamine in the cytosol. UDPglucosamine 4-epimerase, encoded by HMPREF9617_RS01430.
- N-Acetyl-D-glucosamine 1-phosphate + proton + UTP -> Diphosphate + UDP-N-acetyl-alpha-D-glucosamine(2-) in the cytosol. UDP-N-Acetylglucosamine Diphosphorylase (EC 2.7.7.23), encoded by 765119.3.1084_5_4.peg or 765119.3.335_5_4.peg.
- UDP-N-acetyl-alpha-D-glucosamine(2-) <-> UDP-N-acetyl-D-mannosamine in the cytosol. UDP-N-acetylglucosamine 2-epimerase (EC 5.1.3.14), encoded by HMPREF9617_RS00980.
- UDP-N-acetyl-D-mannosamine + Undecaprenyl diphospho N-acetyl-glucosamine <-> N-Acetyl-beta-D-mannosaminyl-1,4-N-acetyl-D- glucosaminyldiphosphoundecaprenol + proton + UDP in the cytosol. beta-1,4-N-acetylmannosaminyltransferase (EC 2.4.1.187), no gene assigned.
- Water + UDP-N-acetyl-alpha-D-glucosamine(2-) <-> N-acetyl-D-mannosamine + proton + UDP in the cytosol. UDP-N-acetyl-D-glucosamine 2-epimerase (Hydrolysis) (EC 3.2.1.183, 5.1.3.14, 5.1.3.7), encoded by HMPREF9617_RS00980.
- N-acetyl-D-mannosamine + ATP -> N-acetyl-D-mannosamine 6-phosphate(2-) + ADP + proton in the cytosol. N-Acetyl-D-Mannosamine Kinase (EC 2.7.1.60), encoded by HMPREF9617_RS01345.
- N-acetyl-D-mannosamine 6-phosphate(2-) <-> N-acetyl-D-glucosamine 6-phosphate(2-) in the cytosol. N-acetylmannosamine 6-phosphate epimerase (EC 5.1.3.9), encoded by HMPREF9617_RS00320 or WP_002516270.1 or HMPREF9617_RS08645 or WP_002517172.1.
- N-acetyl-D-glucosamine 6-phosphate(2-) + Water -> Acetate + D-Glucosamine 6-phosphate in the cytosol. N-Acetylglucosamine-6-Phosphate Deacetylase (EC 3.5.1.25), encoded by HMPREF9617_RS09485 or WP_002516723.1.
- D-Glucosamine 6-phosphate + Water -> D-Fructose 6-phosphate + Ammonium in the cytosol. Glucosamine-6-Phosphate Deaminase (EC 3.5.99.6), encoded by HMPREF9617_RS09445 or WP_002520064.1.
- D-Fructose 6-phosphate + L-glutamine -> D-Glucosamine 6-phosphate + L-glutamate in the cytosol. Glutamine-Fructose-6-Phosphate Transaminase (EC 2.6.1.16), encoded by 765119.3.2311.peg.
- N-acetyl-D-mannosamine + hydrogenphosphate <-> N-acetyl-D-mannosamine 6-phosphate(2-) + Water in the cytosol. N-Acetyl-D-mannosamine 6-phosphate hydrolase, encoded by WP_032496928.1.
- UDP-N-acetyl-alpha-D-glucosamine(2-) <-> UDP-N-acetyl-D-galactosamine(2-) in the cytosol. UDP-N-Acetylglucosamine 4-Epimerase (EC 5.1.3.7), encoded by HMPREF9617_RS01430.
- Phosphoenolpyruvate + UDP-N-acetyl-alpha-D-glucosamine(2-) <-> hydrogenphosphate + UDP-N-acetyl-3-O-(1-carboxyvinyl)-D-glucosamine in the cytosol. UDP-N-acetylglucosamine 1-carboxyvinyltransferase (EC 2.5.1.7), encoded by WP_002516796.1 or HMPREF9617_RS04730.